Reactions with no subsystem in Salmonella enterica subsp enterica serovar Agona str 73 H 09
Subsystem of AGORA2 Salmonella enterica subsp enterica serovar Agona str 73 H 09, a genome-scale metabolic model of Salmonella enterica subsp enterica serovar Agona str 73 H 09, version 2.01. It holds 32 reactions and 22 genes.

reaction | equation | compartment | EC | gene rule | PMID
ATPS4pp: ATP synthase (four protons for one ATP), periplasmatic | ADP [cytosol] + 4 H+ [periplasm] + phosphate [cytosol] -> ATP [cytosol] + H2O [cytosol] + 3 H+ [cytosol] | several | - | - | -
CYTBDpp: cytochrome oxidase bd (ubiquinol-8: 2 protons), periplasmatic | 2 H+ [cytosol] + 0.5 O2 [cytosol] + Ubiquinol-8 [cytosol] -> H2O [cytosol] + 2 H+ [periplasm] + Ubiquinone-8 [cytosol] | several | - | - | -
FDH2pp: formate dehydrogenase (quinone-8: 2 protons), periplasmatic | Formate [cytosol] + 3 H+ [cytosol] + Ubiquinone-8 [cytosol] -> CO2 [cytosol] + 2 H+ [periplasm] + Ubiquinol-8 [cytosol] | several | - | - | -
FE2DH: Fe2 NAD oxidoreductase | 2 Fe2+ + H+ + NAD+ <-> 2 Fe3+ + NADH | cytosol | - | SA73_RS13780 | -
bio1 | 0.0079397 10-Formyltetrahydrofolate + 0.0079397 2-Demethylmenaquinone 8 + 0.0079397 5-Methyltetrahydrofolate + 0.0079397 acyl carrier protein + 0.0018061 Peptidoglycan polymer (n subunits) + 0.0079397 Adenosylcobalamin + 0.26756 L-alanine + 0.0079397 S-Adenosyl-L-methionine + 0.1934 L-arginine + 0.14833 L-asparagine + 0.14833 L-aspartate + 41.2914 ATP + 0.0079397 calcium(2+) + 0.0079397 Chloride + 0.0085871 cardiolipin (tetraoctadecanoyl, n-C18:0) + 0.0085871 cardiolipin (14-methyl-hexadecanoyl, anteiso-C17) + 0.0085871 cardiolipin (15-methyl-hexadecanoyl, iso-C17) + 0.0079397 CoA + 0.0079397 Co2+ + 0.025039 core oligosaccharide lipid A + 0.026124 CTP + 0.0079397 Cu2+ + 0.056954 L-cysteine + 0.012872 dATP + 0.014001 dCTP + 0.014001 dGTP + DNA replication + 0.02504 dTDP-L-rhamnose + 0.012872 dTTP + 0.0079397 FAD + 0.0079397 Fe2+ + 0.0079397 Fe3+ + 0.261 L-glutamine + 0.261 L-glutamate + 0.40933 Glycine + 0.0079397 Reduced glutathione + 0.042403 GTP + 41.257 H+ + 0.081948 L-histidine + 0.27043 L-isoleucine + 0.0079397 potassium + 0.02504 KDO(2)-lipid IV(A) with laurate + 0.34746 L-leucine + 0.3237 L-lysine + 0.1135 L-methionine + 0.0079397 magnesium + 0.0079397 Mn2+ + 0.0079397 Menaquinone 8 + 0.0079397 NAD+ + 0.0079397 NADP+ + 0.0085871 phosphatidylethanolamine (dioctadecanoyl, n-C18:0) + 0.0085871 Phosphatidylethanolamine (14-methyl-hexadecanoyl, anteiso-C17) + 0.0085871 Phosphatidylethanolamine (15-methyl-hexadecanoyl, iso-C17) + 0.0085871 Phosphatidylglycerol (dioctadecanoyl, n-C18:0) + 0.0085871 Phosphatidylglycerol (14-methyl-hexadecanoyl, anteiso-C17) + 0.0085871 Phosphatidylglycerol (15-methyl-hexadecanoyl, iso-C17) + 0.17619 L-phenylalanine + 0.0079397 Protoheme + 0.16103 L-proline + Protein biosynthesis + 0.0079397 Putrescine + 0.0079397 Pyridoxal 5-phosphate + 0.0079397 Ubiquinone-8 + 0.0079397 Riboflavin + RNA transcription + 0.21675 L-serine + 0.0079397 Siroheme + 0.0079397 sulfate + 0.0079397 Spermidine + 0.0079397 5,6,7,8-Tetrahydrofolate + 0.0079397 Thiamine diphosphate + 0.18684 L-threonine + 0.054496 L-tryptophan + 0.11104 L-tyrosine + 0.0018061 Undecaprenyl diphosphate + 0.028225 UTP + 0.30772 L-valine + 0.0079397 Zinc -> 0.0072242 Peptidoglycan polymer (n-1 subunits) + 41.257 ADP + 0.0079397 apoprotein + Produced biomass + 0.0079397 Cobinamide + 0.0079397 5,6-Dimethylbenzimidazole + 45.354 H2O + 41.2491 phosphate + 0.18489 Diphosphate | cytosol | - | - | -
FLVRx: flavin reductase (NAD) | H+ + NADH + Riboflavin -> NAD+ + Reduced riboflavin | cytosol | 1.5.1.36, 1.5.1.41 | SA73_RS10295 | -
FRDO: frdo | Reduced ferredoxin + NADP+ -> Oxidized ferredoxin + H+ + NADPH | cytosol | 1.18.1.2 | WP_000796301.1 or SA73_RS24680 | -
HYD1pp: hydrogenase (ubiquinone-8: 2 protons), periplasmatic | Hydrogen [cytosol] + 2 H+ [cytosol] + Ubiquinone-8 [cytosol] -> 2 H+ [periplasm] + Ubiquinol-8 [cytosol] | several | - | - | -
NADH5: NADH dehydrogenase (ubiquinone-8 ) | H+ + NADH + Ubiquinone-8 -> NAD+ + Ubiquinol-8 | cytosol | 1.6.5.3 | SA73_RS22210 or WP_000211053.1 | -
NADH6pp: NADH dehydrogenase (ubiquinone-8 & 3.5 protons), periplasmatic | 4.5 H+ [cytosol] + NADH [cytosol] + Ubiquinone-8 [cytosol] -> 3.5 H+ [periplasm] + NAD+ [cytosol] + Ubiquinol-8 [cytosol] | several | - | - | -
NO3R1pp: Nitrate reductase (Ubiquinol-8), periplasmatic | 2 H+ [cytosol] + Nitrate [cytosol] + Ubiquinol-8 [cytosol] -> H2O [cytosol] + 2 H+ [periplasm] + Nitrite [cytosol] + Ubiquinone-8 [cytosol] | several | - | - | -
NTRIR5: Cytochrome c nitrite reductase | 6 Ferricytochrome c + 2 H2O + Ammonium <-> 6 Ferrocytochrome C + 8 H+ + Nitrite | cytosol | 1.7.2.2 | SA73_RS24780 | -
NO3rPuqpp: Respiratory nitrate reductase, periplasmic (Ubiquinol), periplasmatic | Nitrate [periplasm] + Ubiquinol-8 [cytosol] -> H2O [periplasm] + Nitrite [periplasm] + Ubiquinone-8 [cytosol] | several | - | - | -
NO2rPmqpp: Ammonia-forming cytochrome c nitrite reductase, periplasmic (Menaquinol), periplasmatic | 2 H+ [periplasm] + 3 Menaquinol 8 [cytosol] + Nitrite [periplasm] -> 2 H2O [periplasm] + 3 Menaquinone 8 [cytosol] + Ammonium [periplasm] | several | - | - | -
HYD2pp: Hydrogenase (menaquinone8: 2 protons), periplasmatic | Hydrogen [cytosol] + 2 H+ [cytosol] + Menaquinone 8 [cytosol] -> 2 H+ [periplasm] + Menaquinol 8 [cytosol] | several | - | - | -
CYOmqpp: Cytochrome oxidase, proton pump (Menaquinol), periplasmatic | 4 H+ [cytosol] + Menaquinol 8 [cytosol] + 0.5 O2 [cytosol] -> H2O [cytosol] + 4 H+ [periplasm] + Menaquinone 8 [cytosol] | several | - | - | -
NADH10: NADH dehydrogenase (menaquinone-8 & 0 protons) | H+ + Menaquinone 8 + NADH -> Menaquinol 8 + NAD+ | cytosol | 1.6.5.3 | SA73_RS22210 or WP_000211053.1 | -
CYTBD2pp: cytochrome oxidase bd (menaquinol-8: 2 protons), periplasmatic | 2 H+ [cytosol] + Menaquinol 8 [cytosol] + 0.5 O2 [cytosol] -> H2O [cytosol] + 2 H+ [periplasm] + Menaquinone 8 [cytosol] | several | - | - | -
DMSOR1: Dimethyl sulfoxide reductase (Menaquinol 8) | Dimethyl sulfoxide + Menaquinol 8 -> Dimethyl sulfide + H2O + Menaquinone 8 | cytosol | 1.8.5.3 | (SA73_RS26130 or SA73_RS16245 or SA73_RS13320) and (SA73_RS16240 or SA73_RS13315) and (SA73_RS21130 or SA73_RS16235 or SA73_RS13310) | -
DMSORmqpp: Dimethyl sulfoxide reductase (Menaquinol), periplasmatic | Dimethyl sulfoxide [periplasm] + Menaquinol 8 [cytosol] -> Dimethyl sulfide [periplasm] + H2O [periplasm] + Menaquinone 8 [cytosol] | several | - | - | -
NO3R2pp: Nitrate reductase (Menaquinol-8), periplasmatic | 2 H+ [cytosol] + Menaquinol 8 [cytosol] + Nitrate [cytosol] -> H2O [cytosol] + 2 H+ [periplasm] + Menaquinone 8 [cytosol] + Nitrite [cytosol] | several | - | - | -
NO3rPmqpp: Respiratory nitrate reductase, periplasmic (Menaquinol), periplasmatic | Menaquinol 8 [cytosol] + Nitrate [periplasm] -> H2O [periplasm] + Menaquinone 8 [cytosol] + Nitrite [periplasm] | several | - | - | -
NO2rPuqpp: Ammonia-forming cytochrome c nitrite reductase, periplasmic (Ubiquinol), periplasmatic | 2 H+ [periplasm] + Nitrite [periplasm] + 3 Ubiquinol-8 [cytosol] -> 2 H2O [periplasm] + Ammonium [periplasm] + 3 Ubiquinone-8 [cytosol] | several | - | - | -
TMAOR1: Trimethylamine N-oxide reductase (menaquinol 8) | H+ + Menaquinol 8 + Trimethylamine N-oxide -> H2O + Menaquinone 8 + trimethylamine | cytosol | 1.6.6.9 | (SA73_RS26130 or SA73_RS13320 or SA73_RS16245) and (SA73_RS16240 or SA73_RS13315) and (SA73_RS21130 or SA73_RS16235 or SA73_RS13310) | -
TMAOR1epp: Trimethylamine N-oxide reductase menaquinol 8 (extracellular) irreversible, periplasmatic | H+ [periplasm] + Menaquinol 8 [cytosol] + Trimethylamine N-oxide [periplasm] -> H2O [periplasm] + Menaquinone 8 [cytosol] + trimethylamine [periplasm] | several | - | - | -
TMAOR2epp: Trimethylamine N-oxide reductase demethylmenaquinol 8 (extracellular), periplasmatic | 2-Demethylmenaquinol 8 [cytosol] + H+ [periplasm] + Trimethylamine N-oxide [periplasm] <-> 2-Demethylmenaquinone 8 [cytosol] + H2O [periplasm] + trimethylamine [periplasm] | several | - | - | -
HYD3: Hydrogenase (Demethylmenaquinone-8: 2 protons) | 2-Demethylmenaquinone 8 + Hydrogen -> 2-Demethylmenaquinol 8 | cytosol | 1.12.99.6 | (SA73_RS09440 or SA73_RS18950 or SA73_RS17705) and (SA73_RS09455 or SA73_RS17710 or SA73_RS18945) | -
DMSOR2: Dimethyl sulfoxide reductase (Demethylmenaquinol 8) | 2-Demethylmenaquinol 8 + Dimethyl sulfoxide -> 2-Demethylmenaquinone 8 + Dimethyl sulfide + H2O | cytosol | 1.8.5.3 | (SA73_RS16240 or SA73_RS13315) and (SA73_RS16245 or SA73_RS13320 or SA73_RS26130) and (SA73_RS13310 or SA73_RS16235 or SA73_RS21130) | -
NADH9: NADH dehydrogenase (demethylmenaquinone-8 & 0 protons) | 2-Demethylmenaquinone 8 + H+ + NADH -> 2-Demethylmenaquinol 8 + NAD+ | cytosol | 1.6.5.3 | WP_000211053.1 or SA73_RS22210 | -
DMSORdmqpp: Dimethyl sulfoxide reductase (2-demethylmenaquinone), periplasmatic | 2-Demethylmenaquinol 8 [cytosol] + Dimethyl sulfoxide [periplasm] -> 2-Demethylmenaquinone 8 [cytosol] + Dimethyl sulfide [periplasm] + H2O [periplasm] | several | - | - | -
TMAOR2: Trimethylamine N-oxide reductase (demethylmenaquinol 8) | 2-Demethylmenaquinol 8 + H+ + Trimethylamine N-oxide -> 2-Demethylmenaquinone 8 + H2O + trimethylamine | cytosol | 1.6.6.9 | (SA73_RS21130 or SA73_RS16235 or SA73_RS13310) and (SA73_RS26130 or SA73_RS16245 or SA73_RS13320) and (SA73_RS16240 or SA73_RS13315) | -
SNG3PQOR: sn-glycerol 3-phosphate:quinone oxidoreductase | Glycerol 3-phosphate + Chinone <-> Dihydroxyacetone phosphate + Hydroquinone | cytosol | - | WP_000448178.1 | -